One subsystem of Lactobacillus farciminis KCTC 3681 = DSM 20184 (Tjmoutinho/Lactobacillus), a genome-scale metabolic model of Companilactobacillus farciminis KCTC 3681 = DSM 20184: 3 reactions and 3 genes.
The model file names no subsystems; reactions are grouped by the subsystem or pathway that their identifiers have in BiGG, VMH, KEGG or MetaCyc, so a group may be only a fragment of its pathway.

- NAD + 4-Hydroxy-5-phenyltetrahydro-1,3-oxazin-2-one ⇌ NADH + H+ + 5-Phenyl-1,3-oxazinane-2,4-dione in the cytosol. 4-hydroxy-5-phenyltetrahydro-1,3-oxazin-2-one:NAD+ oxidoreductase (EC 1.1.1.1), encoded by 936140_._8_._peg_._1461 or 936140_._8_._peg_._1726 or 936140_._8_._peg_._1831.
- NADH + H+ + Aldophosphamide ⇌ NAD + Alcophosphamide in the cytosol. alcophosphamide:NAD+ oxidoreductase (EC 1.1.1.1), encoded by 936140_._8_._peg_._1461 or 936140_._8_._peg_._1726 or 936140_._8_._peg_._1831.
- NAD + 2-Phenyl-1,3-propanediol monocarbamate ⇌ NADH + H+ + 3-Carbamoyl-2-phenylpropionaldehyde in the cytosol. 2-phenyl-1,3-propanediol monocarbamate:NAD+ oxidoreductase (EC 1.1.1.1), encoded by 936140_._8_._peg_._1461 or 936140_._8_._peg_._1726 or 936140_._8_._peg_._1831.

Subsystem: Drug metabolism - cytochrome P450